One subsystem of SRR9220362.asm1 (Gibbons-Lab/2021_microbiome_course_data), a genome-scale metabolic model of an organism or community that the file does not name: 7 reactions and 1 gene.
The model file names no subsystems; reactions are grouped by the subsystem or pathway that their identifiers have in BiGG, VMH, KEGG or MetaCyc, so a group may be only a fragment of its pathway.

reaction | equation | compartment | EC | gene rule | PMID
Levulinate CoA ligase | 4 Oxopentanoate + ATP + CoA => 4 Oxopentanoyl CoA + AMP + Diphosphate | cytosol | - | - | -
4 Oxopentanoyl CoA 4 dehydrogenase (NAD) | 4 Oxopentanoyl CoA + H+ + NADH => 4 Hydroxypentanoyl CoA + NAD+ | cytosol | - | k141_5_188 | -
4 Hydroxypentanoyl CoA kinase | 4 Hydroxypentanoyl CoA + ATP => 4 Phosphooxypentanoyl CoA + ADP + H+ | cytosol | - | - | -
4 (Phosphooxy pentanoyl CoA mutase | 4 Phosphooxypentanoyl CoA => 3 Pentenoyl CoA + Phosphate | cytosol | - | - | -
4 (Phosphooxy pentanoyl CoA mutase | 3 Pentenoyl CoA <=> 2 Pentenoyl CoA | cytosol | - | - | -
4 (Phosphooxy pentanoyl CoA mutase | 2 Pentenoyl CoA + H2O => 3-Hydroxypentoyl-CoA | cytosol | - | - | -
4 Oxopentanoyl CoA 4 dehydrogenase (NADP) | 4 Oxopentanoyl CoA + H+ + NADPH => 4 Hydroxypentanoyl CoA + NADP+ | cytosol | - | k141_5_188 | -

Subsystem: Alternate Carbon, Levulinate Metabolism